Cardiolipin Biosynthesis CL(20:3(11Z,14Z,17Z)/22:6(4Z,7Z,10Z,13Z,16Z,19Z)/22:6(4Z,7Z,10Z,13Z,16Z,19Z)/18:4(6Z,9Z,12Z,15Z)) (SMP0287142)

Organism: Homo sapiens
Category: Metabolite Pathway / Metabolic

Summary
Cardiolipin (CL) is an important component of the inner mitochondrial membrane where it constitutes about 20% of the total lipid composition. It is essential for the optimal function of numerous enzymes that are involved in mitochondrial energy metabolism (Wikipedia). Cardiolipin biosynthesis occurs mainly in the mitochondria, but there also exists an alternative synthesis route for CDP-diacylglycerol that takes place in the endoplasmic reticulum. This second route may supplement this pathway. All membrane-localized enzymes are coloured dark green in the image. First, dihydroxyacetone phosphate (or glycerone phosphate) from glycolysis is used by the cytosolic enzyme glycerol-3-phosphate dehydrogenase [NAD(+)] to synthesize sn-glycerol 3-phosphate. Second, the mitochondrial outer membrane enzyme glycerol-3-phosphate acyltransferase esterifies an acyl-group to the sn-1 position of sn-glycerol 3-phosphate to form 1-acyl-sn-glycerol 3-phosphate (lysophosphatidic acid or LPA). Third, the enzyme 1-acyl-sn-glycerol-3-phosphate acyltransferase converts LPA into phosphatidic acid (PA or 1,2-diacyl-sn-glycerol 3-phosphate) by esterifying an acyl-group to the sn-2 position of the glycerol backbone. PA is then transferred to the inner mitochondrial membrane to continue cardiolipin synthesis. Fourth, magnesium-dependent phosphatidate cytidylyltransferase catalyzes the conversion of PA into CDP-diacylglycerol. Fifth, CDP-diacylglycerol--glycerol-3-phosphate 3-phosphatidyltransferase synthesizes phosphatidylglycerophosphate (PGP). Sixth, phosphatidylglycerophosphatase and protein-tyrosine phosphatase dephosphorylates PGP to form phosphatidylglycerol (PG). Last, cardiolipin synthase catalyzes the synthesis of cardiolipin by transferring a phosphatidyl group from a second CDP-diacylglycerol to PG. It requires a divalent metal cation cofactor.

Reactions among these elements
1. Dihydroxyacetone phosphate + NADH => Glycerol 3-phosphate + NAD; enzyme: Glycerol-3-phosphate dehydrogenase [NAD(+)], cytoplasmic (GPD1)

Proteins
Glycerol-3-phosphate dehydrogenase [NAD(+)], cytoplasmic (GPD1, P21695); 1-Acyl-sn-glycerol-3-phosphate acyltransferase epsilon (AGPAT5, Q9NUQ2); Phosphatidate cytidylyltransferase 2 (CDS2, O95674); CDP-diacylglycerol--glycerol-3-phosphate 3-phosphatidyltransferase, mitochondrial (PGS1, Q32NB8); Phosphatidylglycerophosphatase and protein-tyrosine phosphatase 1 (PTPMT1, Q8WUK0); Cardiolipin synthase (CRLS1, Q9UJA2); Glycerol-3-phosphate acyltransferase

Genes in the diagram
GPAM

Metabolites
Coenzyme A; Cytidine monophosphate; Cytidine triphosphate; Dihydroxyacetone phosphate; Docosahexaenoyl-CoA; Eicosatrienoyl-CoA; Glycerol 3-phosphate; Hydrogen Ion; NAD; NADH; PG(16:0/16:0); Phosphate; Pyrophosphate; Water

References
PMID 16678169, PMID 21173190, PMID 22409430, PMID 16460752, PMID 24549054, PMID 7772607, PMID 14702039, PMID 17974005